A KEGG organism pathway
Organism: Salmonella enterica subsp. enterica serovar Enteritidis OLF-SE1-1019-1 (Prokaryotes > Bacteria > Enterobacteria > Salmonella)
Genes are placed on KEGG's reference pathway by orthology. The organism may not use every step.

Genes
* IY59_09640: isocitrate dehydrogenase [K00031; EC 1.1.1.42]
* IY59_06430: long-chain fatty acid--CoA ligase [K01897; EC 6.2.1.3]
* nudC (IY59_20955): NADH pyrophosphatase [K03426; EC 3.6.1.22]
* katE (IY59_09135): hydroperoxidase [K03781; EC 1.11.1.6]
* IY59_08560: superoxide dismutase [K04564; EC 1.15.1.1]
* IY59_20370: superoxide dismutase [K04564; EC 1.15.1.1]
* IY59_06060: superoxide dismutase [K04565; EC 1.15.1.1]
* IY59_08515: superoxide dismutase [K04565; EC 1.15.1.1]

This pathway is Peroxisome - Salmonella enterica subsp. enterica serovar Enteritidis OLF-SE1-1019-1.
KEGG pathway senl04146
Class: Cellular Processes > Transport and catabolism
